One subsystem of Yoonia_vestfoldensis (zimmermann-kogadeeva-group/Practical_Metabolic_modelling), a genome-scale metabolic model of Yoonia vestfoldensis: 6 reactions and 10 genes.
The model file names no subsystems; reactions are grouped by the subsystem or pathway that their identifiers have in BiGG, VMH, KEGG or MetaCyc, so a group may be only a fragment of its pathway.

- 4 Hydroxy 2 oxoglutarate ⇌ Glyoxylate + Pyruvate in the cytosol. 2-dehydro-3-deoxy-phosphogluconate aldolase (EC 4.1.3.16, 4.1.3.42), encoded by 314232_SAMN02436109_GCA_000152785_01083. Rhea 18169, 18170; KEGG R00470; MetaNetX MNXR97219.
- Glyoxylate + H2O + NAD+ → 2 H+ + NADH + Oxalate in the cytosol. Glyoxylate oxidase, encoded by 314232_SAMN02436109_GCA_000152785_01945. MetaNetX MNXR100304.
- Glyoxylate + L-Serine ⇌ Glycine + Hydroxypyruvate in the cytosol. Serine-glyoxilate aminotransferase (EC 2.6.1.45), encoded by 314232_SAMN02436109_GCA_000152785_01935. Rhea 19125, 19126; KEGG R00588; MetaNetX MNXR104361.
- Glycine + H2O + O2 → Glyoxylate + Hydrogen peroxide + Ammonium in the cytosol. Glycine oxidase (EC 1.4.3.19, 1.4.3.3), encoded by 314232_SAMN02436109_GCA_000152785_02838. Rhea 11532, 11533; KEGG R00366; MetaNetX MNXR100352.
- Glycolate + O2 → Glyoxylate + Hydrogen peroxide in the cytosol. Glycolate oxidase (EC 1.1.3.15), encoded by 314232_SAMN02436109_GCA_000152785_02976 or (314232_SAMN02436109_GCA_000152785_02974 and 314232_SAMN02436109_GCA_000152785_02975 and 314232_SAMN02436109_GCA_000152785_02976). Rhea 25311, 25312; KEGG R00475; MetaNetX MNXR100338.
- (R)-3-Hydroxybutyryl-CoA ⇌ Crotonoyl-CoA + H2O in the cytosol. (3R)-3-Hydroxybutanoyl-CoA hydro-lyase (EC 4.2.1.55), encoded by 314232_SAMN02436109_GCA_000152785_00171 or 314232_SAMN02436109_GCA_000152785_00874 or 314232_SAMN02436109_GCA_000152785_01097. MetaNetX MNXR94890.

Subsystem: Glyoxylate and dicarboxylate metabolism